888050.3 (emmamglass/ProbioticsAndWomensHealth), a genome-scale metabolic model of Schaalia cardiffensis F0333: subsystems with one or two reactions
The model file names no subsystems; reactions are grouped by the subsystem or pathway that their identifiers have in BiGG, VMH, KEGG or MetaCyc, so a group may be only a fragment of its pathway.
The model names genes by KEGG entries, such as soo:FBF35_06900. These are probably homologs, not this organism's own genes.

1. Glu-Trna(Gln):L-Glutamine Amido-Ligase(Adp-Forming), EC 6.3.5.7
   H2O + ATP + L-Glutamine + Glu-tRNA(Gln) <=> ADP + Phosphate + L-Glutamate + H+ + Gln-tRNA(Gln)  (cytosol)
   Genes: soo:FBF35_06900 or actt:DDD63_08820 or soo:FBF35_06895
2. Asp-tRNA(Asn):L-glutamine amido-ligase (ADP-forming), EC 6.3.5.6
   Asn-tRNA(Asn) + ADP + Phosphate + L-Glutamate + 2 H+ <=> Asp-tRNA(Asn) + H2O + ATP + L-Glutamine  (cytosol)
   Genes: soo:FBF35_06900 or actt:DDD63_08820 or soo:FBF35_06895
Subsystem: Aminoacyl-tRNA biosynthesis

1. ATP:molybdopterin adenylyltransferase, EC 2.7.7.75
   Molybdopterin + ATP <=> 5'-O-{[({[(5aR,8R,9aR)-2-amino-4-oxo-6-sulfanyl-7-sulfido-3,5,5a,8,9a,10-hexahydro-4H-pyrano[3,2-g]pteridin-8-yl]methoxy}phosphinato)oxy]phosphinato}adenosine + PPi  (cytosol)
   Genes: tmai:FVE67_01510 or mhd:Marky_0063
2. Adenylyl-Molybdopterin:Molybdate Molybdate Transferase (Amp-Forming), EC 2.10.1.1
   Molybdate + 5'-O-{[({[(5aR,8R,9aR)-2-amino-4-oxo-6-sulfanyl-7-sulfido-3,5,5a,8,9a,10-hexahydro-4H-pyrano[3,2-g]pteridin-8-yl]methoxy}phosphinato)oxy]phosphinato}adenosine + H+ <=> Mo-molybdopterin + H2O + AMP  (cytosol)
   Genes: iva:Isova_2221 or soo:FBF35_08860 or nfa:NFA_45430 or soo:FBF35_01035 or aai:AARI_04680 or lxl:KDY119_02433
Subsystem: molybdenum cofactor biosynthesis

1. clavulanate:NADP+ oxidoreductase
   NADPH + Clavulanate-9-aldehyde + H+ <=> NADP + Clavulanate  (cytosol)
   Genes: sclf:BB341_07840
Subsystem: Clavulanic acid biosynthesis

1. FMN reductase, EC 1.5.1.-, 1.5.1.29, 1.5.1.38
   FMN + NADPH + H+ <=> FMNH2 + NADP  (cytosol)
   Genes: amy:ADJ76_07415
Subsystem: Butirosin and neomycin biosynthesis

1. Acetate Kinase (Ec:2.7.2.1), EC 2.7.2.15
   Acetate + ATP <=> Acetylphosphate + ADP  (cytosol)
   Genes: soo:FBF35_08300
2. Acetyl-Coa:Phosphate Acetyltransferase, EC 2.3.1.8
   Phosphate + Acetyl-CoA <=> CoA + Acetylphosphate  (cytosol)
   Genes: soo:FBF35_08295
Subsystem: Taurine and hypotaurine metabolism

1. D-Ribose Pyranase, EC 5.-.-.-, 5.4.99.-, 5.4.99.62
   Ribose <=> beta-D-Ribofuranose  (cytosol)
   Genes: spri:SPRI_1218
Subsystem: ribose phosphorylation

1. Pyruvate Dehydrogenase, EC 1.2.1.-, 1.2.1.M10, 1.2.4.1
   NAD + CoA + Pyruvate <=> NADH + CO2 + Acetyl-CoA  (cytosol)
   Genes: amy:ADJ76_05915 or soo:FBF35_05065 or soo:FBF35_02260 or soo:FBF35_04795 or nao:Y958_07900
Subsystem: pyruvate fermentation to acetate and lactate I

1. Itaconate--CoA ligase (ADP-forming), EC 6.2.1.5
   Itaconate + ATP + CoA <=> Itaconyl-CoA + ADP + Phosphate  (cytosol)
   Genes: soo:FBF35_02420 or soo:FBF35_02415
Subsystem: C5-Branched dibasic acid metabolism

1. ALAR, EC 5.1.1.1
   L-Alanine <=> D-Alanine  (cytosol)
   Genes: rrs:RoseRS_2559 or soo:FBF35_08515 or krh:KRH_06630
2. ALAALAr, EC 6.3.2.4
   2 D-Alanine + ATP => Ala-Ala + ADP + Phosphate + H+  (cytosol)
   Genes: soo:FBF35_10400 or soo:FBF35_03835
Subsystem: D-Alanine metabolism

1. 2-Oxoglutarate dehydrogenase complex, EC 1.2.1.M9, 1.2.4.2, 1.8.1.4
   NAD + CoA + 2-Oxoglutarate <=> NADH + CO2 + Succinyl-CoA  (cytosol)
   Genes: soo:FBF35_05060 or soo:FBF35_05065 or soo:FBF35_02260 or soo:FBF35_03310 or nao:Y958_07900
Subsystem: superpathway of cytosolic glycolysis (plants), pyruvate dehydrogenase and TCA cycle

1. (R)-Prunasin beta-D-glucohydrolase, EC 3.2.1.118
   H2O + (R)-Prunasin <=> Mandelonitrile + ALPHA-D-GLUCOSE  (cytosol)
   Genes: noa:BKM31_32915
2. amygdalin beta-glucosidase, EC 3.2.1.117
   (R)-Prunasin + ALPHA-D-GLUCOSE <=> (R)-Amygdalin + H2O  (cytosol)
   Genes: noa:BKM31_32915
Subsystem: Cyanoamino acid metabolism

1. Beta-D-Glucosyl-2-Coumarinate Glucohydrolase, EC 3.2.1.21
   beta-D-Glucosyl-2-coumarinate + H2O <=> beta-D-Glucose + 2-Coumarinate  (cytosol)
   Genes: noa:BKM31_32915
2. S-Adenosyl-L-Methionine:Caffeoyl-Coa 3-O-Methyltransferase, EC 2.1.1.104
   5-Hydroxyferuloyl-CoA + S-Adenosyl-L-methionine <=> Sinapoyl-CoA + S-Adenosyl-homocysteine + H+  (cytosol)
   Genes: gli:GLN3_13770
Subsystem: Phenylpropanoid biosynthesis

1. 4-Carboxymethylbut-3-en-4-olide enol-lactonohydrolase, EC 3.1.1.24
   3-oxoadipate-enol-lactone + H2O <=> 3-Oxoadipate + H+  (cytosol)
   Genes: sro:Sros_5281
Subsystem: Benzoate degradation

1. 5-fluoromuconolactone lactonohydrolase, EC 3.1.1.45
   5-Fluoromuconolactone + H2O <=> F- + 2 H+ + Maleylacetate  (cytosol)
   Genes: hdt:HYPDE_37703
2. 4-fluoromuconolactone lactonohydrolase, EC 3.1.1.45
   4-Fluoromuconolactone + H2O <=> 2 H+ + F- + Maleylacetate  (cytosol)
   Genes: hdt:HYPDE_37703
Subsystem: Fluorobenzoate degradation

1. Dienelactone Hydrolase, EC 3.1.1.45
   2-Chloro-5-methyl-cis-dienelactone + H2O <=> 2-Chloro-5-methylmaleylacetate + H+  (cytosol)
   Genes: hdt:HYPDE_37703
2. Dienelactone Hydrolase, EC 3.1.1.45
   3-Chloro-2-methylmaleylacetate + H+ => 3-Chloro-2-methyldienelactone + H2O  (cytosol)
   Genes: hdt:HYPDE_37703
Subsystem: Toluene degradation

1. 3-Ketolactose Hydrolase, EC 3.2.1.23
   3-Ketolactose + H2O <=> 3-Keto-beta-D-galactose + beta-D-Glucose  (cytosol)
   Genes: alus:STSP2_02529
Subsystem: lactose degradation II

1. Formaldehyde dehydrogenase, EC 1.2.1.46
   Formaldehyde + H2O + NAD <=> NADH + Formate + 2 H+  (cytosol)
   Genes: malk:MalAC0309_0109
Subsystem: Chloroalkane and chloroalkene degradation

1. Atech2, EC 4.2.1.119, 4.2.1.17, 4.2.1.55
   3-Hydroxybutanoyl-CoA <=> H2O + Crotonyl-CoA  (cytosol)
   Genes: dex:HWD60_13890
Subsystem: unsaturated, even numbered fatty acid beta-oxidation

1. 4-isopropenyl-7-methyloxepan-2-one lactonohydrolase, EC 3.1.1.83
   (4S,7R)-4-Isopropenyl-7-methyl-2-oxo-oxepanone + H2O => (3S)-6-Hydroxy-3-isopropenyl-heptanoate + H+  (cytosol)
   Genes: toy:FO059_17425 or scx:AS200_02030
Subsystem: Limonene and pinene degradation

1. epsilon-Caprolactone lactonohydrolase, EC 3.1.1.-, 3.1.1.17
   2-Oxepanone + H2O => 6-Hydroxyhexanoate + H+  (cytosol)
   Genes: toy:FO059_17425 or scx:AS200_02030
Subsystem: Caprolactam degradation

1. ATP:carbamate phosphotransferase, EC 2.7.2.2
   Carbamate + ATP <=> ADP + Carbamoylphosphate  (cytosol)
   Genes: arr:ARUE_c24210 or soo:FBF35_05250 or maes:Ga0123461_1463 or haxi:HAALTHF_04080n
Subsystem: Nitrogen metabolism

1. O3-Acetyl-L-serine acetate-lyase (adding hydrogen sulfide), EC 2.5.1.47
   O-Acetyl-L-serine + Selenide <=> Selenocysteine + Acetate  (cytosol)
   Genes: soo:FBF35_04350
Subsystem: superpathway of seleno-compound metabolism

1. GDPmannose:dolichyl-phosphate O-beta-D-mannosyltransferase, EC 2.4.1.83
   GDP-mannose + Dolichyl phosphate + H+ <=> Dolichyl phosphate D-mannose + GDP  (cytosol)
   Genes: hals:D7D81_14135 or mba:Mbar_A1132 or malk:MalAC0309_1547
Subsystem: N-Glycan biosynthesis

1. Phosphoenolpyruvate:glycerone phosphotransferase, EC 2.7.1.121
   Glycerone + Phosphoenolpyruvate => Pyruvate + Glycerone-phosphate  (cytosol)
   Genes: soo:FBF35_06170 or smx:SM11_pD1305 or soo:FBF35_06175 or mmed:Mame_02107 or soo:FBF35_06180 or acta:C1701_17790
Subsystem: glycerol degradation V

1. 2-Oxoadipate Dehydrogenase Complex, EC 1.2.4.2, 1.8.1.4, 2.3.1.61
   NAD + CoA + 2-Oxoadipate <=> Glutaryl-CoA + NADH + CO2  (cytosol)
   Genes: soo:FBF35_03310
2. Indole Acetamide Hydrolase, EC 3.5.1.4
   Indole-3-acetamide + H2O => Indoleacetate + NH3  (cytosol)
   Genes: lagg:B0E33_10030
Subsystem: Tryptophan metabolism

1. Transketolase, Putative, EC 2.2.1.1
   D-fructose-6-phosphate + Glyceraldehyde3-phosphate <=> D-Xylulose5-phosphate + D-Erythrose4-phosphate  (cytosol)
   Genes: soo:FBF35_05465
2. Sedoheptulose 1,7-Bisphosphate D-Glyceraldehyde-3-Phosphate-Lyase, EC 4.1.2.-, 4.1.2.13
   D-Erythrose4-phosphate + Glycerone-phosphate <=> Sedoheptulose 1,7-bisphosphate  (cytosol)
   Genes: actt:DDD63_10415
Subsystem: Carbon fixation in photosynthetic organisms

1. 4-amino-5-aminomethyl-2-methylpyrimidine aminohydrolase, EC 3.5.99.2
   NH3 + Toxopyrimidine => (4-amino-2-methylpyrimidin-5-yl)methanaminium + H2O + H+  (cytosol)
   Genes: paus:NCTC13651_02140
Subsystem: base-degraded thiamine salvage

1. Udp-N-Acetyl-D-Glucosamine:Undecaprenyl-Phosphate N-Acetyl-D-Glucosamine Phosphotransferase, EC 2.7.8.33
   UDP-N-acetylglucosamine + Undecaprenylphosphate <=> Undecaprenyl diphospho N-acetyl-glucosamine + UMP  (cytosol)
   Genes: gur:Gura_3046 or soo:FBF35_04140
Subsystem: enterobacterial common antigen biosynthesis

1. 1-deoxy-1-imino-D-erythrose 4-phosphate synthase, EC 2.2.1.1
   Aminofructose 6-phosphate + ribose-5-phosphate <=> Iminoerythrose 4-phosphate + Sedoheptulose7-phosphate  (cytosol)
   Genes: soo:FBF35_05465
Subsystem: Biosynthesis of ansamycins

1. Acrylamidase, EC 3.5.1.4
   Acrylamide + H2O => Acrylate + NH3  (cytosol)
   Genes: lagg:B0E33_10030
Subsystem: Styrene degradation

1. R07385, EC 3.1.4.4
   Plasmenylethanolamine + H2O <=> 2-Acyl-1-(1-alkenyl)-sn-glycero-3-phosphate + H+ + Aminoethanol  (cytosol)
   Genes: fsi:Flexsi_0525
Subsystem: Ether lipid metabolism

1. Dtdp-3-Amino-3,4,6-Trideoxy-D-Glucose:2-Oxoglutarate Aminotransferase, EC 2.6.1.-
   dTDP-3-oxo-4,6-dideoxy-D-glucose + L-Glutamate <=> dTDP-3-amino-3,4,6-trideoxy-D-glucose + 2-Oxoglutarate  (cytosol)
   Genes: srn:A4G23_00481
Subsystem: Polyketide sugar unit biosynthesis

1. D-Arabinose-5-Phosphate Aldose-Ketose-Isomerase, EC 5.3.1.13
   D-Ribulose5-phosphate <=> D-Arabinose5-phosphate  (cytosol)
   Genes: pmuc:ING2E5A_1261
Subsystem: superpathway of (Kdo)2-lipid A biosynthesis

1. Primary-Amine Oxidase, EC 1.4.3.21
   N-Methylputrescine + O2 => 1-Methylpyrrolinium + NH3 + H2O2  (cytosol)
   Genes: agy:ATC03_00980
2. Primary-Amine Oxidase, EC 1.4.3.21
   H2O + O2 + Cadaverine => 5-Aminopentanal + NH3 + H2O2  (cytosol)
   Genes: agy:ATC03_00980
Subsystem: Tropane, piperidine and pyridine alkaloid biosynthesis

1. L-Aspartate-4-Semialdehyde Hydro-Lyase (Adding Pyruvate And Cyclizing), EC 4.2.1.52
   Pyruvate + L-Aspartate4-semialdehyde => Dihydrodipicolinate + 2 H2O + H+  (cytosol)
Subsystem: L-lysine biosynthesis I

1. L-Citrulline N5-carbamoyldihydrolase, EC 3.5.1.20
   H2O + 2 H+ + Citrulline <=> CO2 + NH3 + Ornithine  (cytosol)
Subsystem: L-proline biosynthesis II (from arginine)

1. RXN-9458.ce
   2 Fe2+ [extracellular] <=> 2 Fe2+ [cytosol]
Subsystem: iron reduction and absorption

1. rxn46348_c, EC 1.3.1.101
   8 NAD(P)+ + (2S)-2,3-bis{[(3R,7R,11R)-3,7,11,15-tetramethylhexadecyl]oxy}propyl phosphate <=> 2,3-Bis-O-(geranylgeranyl)glycerol 1-phosphate + 8 NADH-P-OR-NOP + 8 H+  (cytosol)
2. rxn45744_c
   16 Oxidized-ferredoxins + (2S)-2,3-bis{[(3R,7R,11R)-3,7,11,15-tetramethylhexadecyl]oxy}propyl phosphate <=> 16 H+ + 2,3-Bis-O-(geranylgeranyl)glycerol 1-phosphate + 16 Reduced-ferredoxins  (cytosol)
Subsystem: archaetidylserine and archaetidylethanolamine biosynthesis

1. NITROGENASE-RXN, EC 1.18.6.1
   N2 + 8 Reduced-ferredoxins + 16 H2O + 16 ATP <=> 8 Oxidized-ferredoxins + 16 ADP + 16 Phosphate + 2 NH3 + 6 H+ + H2  (cytosol)
Subsystem: nitrogen fixation I (ferredoxin)

1. SULFITE-REDUCTASE-FERREDOXIN-RXN, EC 1.8.7.1
   3 H2O + H2S + 6 Oxidized-ferredoxins <=> 6 H+ + Sulfite + 6 Reduced-ferredoxins  (cytosol)
Subsystem: assimilatory sulfate reduction II

1. Ferredoxin-Nitrite Reductase, EC 1.7.7.1
   2 H2O + NH3 + 6 Oxidized-ferredoxins <=> 7 H+ + Nitrite + 6 Reduced-ferredoxins  (cytosol)
Subsystem: nitrate reduction II (assimilatory)

1. R09996
   2 NO <=> O2 + N2  (cytosol)
Subsystem: nitrite-dependent anaerobic methane oxidation